One subsystem of Path2Models BMID000000141900, a genome-scale metabolic model of Arthrobacter arilaitensis (strain DSM 16368 / CIP 108037 / JCM 13566 / Re117): 1 reaction and 1 gene.
The model assigns no subsystems; reactions are grouped by the KEGG pathway of their KEGG reaction, so a group may be only a fragment of its pathway. Arrows are two-way because the pipeline did not curate directions.

1. R05440, EC 1.14.12.-
   H(+) + NADH(2-) + ethylbenzene + dioxygen ⇌ cis-1,2-dihydro-3-ethylcatechol + NAD(+)  (intracellular)
   Genes: AARI_RS14935 [AARI_27910]

Subsystem: Ethylbenzene degradation